filtered-Reactions.tbl (DriesClose/Validation-PaRMMoSaHN): methanol oxidation to formaldehyde IV
Organism: an organism or community that the file does not name
3 reactions and 1 gene.

- 2 H2O2 => 2 H2O + O2 in the cytosol. hydrogen-peroxide:hydrogen-peroxide oxidoreductase (EC 1.11.1.6, 1.11.1.21), encoded by EGBHEG_20080.
- H2O2 + Methanol => 2 H2O + Formaldehyde in the cytosol. methanol:hydrogen-peroxide oxidoreductase (EC 1.11.1.6, 1.11.1.21), encoded by EGBHEG_20080.
- 4 O2 + 2 3-Hydroxyanthranilate => 2 H+ + 2 H2O2 + 2 O2- + Cinnavalininate in the cytosol. Hydorogen-peroxide:hydrogen-peroxide oxidoreductase (EC 1.11.1.6, 1.11.1.21), encoded by EGBHEG_20080.